Glucosinolate biosynthesis in Dehalobacter sp. CF
Subsystem of Path2Models BMID000000142800, a genome-scale metabolic model of Dehalobacter sp. CF. It holds 3 reactions and 1 gene.
The model assigns no subsystems; reactions are grouped by the KEGG pathway of their KEGG reaction, so a group may be only a fragment of its pathway. Arrows are two-way because the pipeline did not curate directions.

1. L-Valine:2-oxoglutarate aminotransferase (MNXR32586_i), EC 2.6.1.42, 2.6.1.6
   3-methyl-2-oxobutanoate + L-glutamate <-> L-valine zwitterion + 2-oxoglutarate  (intracellular)
   Genes: DCF50_p965
   KEGG R01214

2. L-Isoleucine:2-oxoglutarate aminotransferase (MNXR31743_i), EC 2.6.1.42, 2.6.1.67
   2-oxoglutarate + L-isoleucine zwitterion <-> (S)-3-methyl-2-oxovalerate + L-glutamate  (intracellular)
   Genes: DCF50_p965
   KEGG R02199

3. L-Leucine:2-oxoglutarate aminotransferase (MNXR31792_i), EC 2.6.1.42, 2.6.1.6, 2.6.1.67
   4-methyl-2-oxopentanoate + L-glutamate <-> L-leucine zwitterion + 2-oxoglutarate  (intracellular)
   Genes: DCF50_p965
   KEGG R01090